Pathway: Methane metabolism - Candidatus Moranella endobia PCVAL
KEGG pathway meo00680
Organism: Candidatus Moranella endobia PCVAL (Prokaryotes > Bacteria > Enterobacteria > Moranella)
The steps and any description are KEGG's general ones. This genome's genes are matched to them by orthology.
Only part of this genome's gene assignments is listed here.
Class: Metabolism > Energy metabolism

Methane is metabolized principally by methanotrophs and methanogens in the global carbon cycle. Methanotrophs consume methane as the only source of carbon, while methanogens produce methane as a metabolic byproduct. Methylotrophs, which are microorganisms that can obtain energy for growth by oxidizing one-carbon compounds, such as methanol and methane, are situated between methanotrophs and methanogens. Methanogens can obtain energy for growth by converting a limited number of substrates to methane under anaerobic conditions. Three types of methanogenic pathways are known: CO2 to methane, methanol to methane, and acetate to methane. Methanogens use 2-mercaptoethanesulfonate (CoM; coenzyme M) as the terminal methyl carrier in methanogenesis and have four enzymes for CoM biosynthesis. Coenzyme B-Coenzyme M heterodisulfide reductase (Hdr), requiring for the final reaction steps of methanogenic pathway, is divided into two types: cytoplasmic HdrABC in most methanogens and membrane-bound HdrED in Methanosarcina species. In methanotrophs and methyltrophs methane is oxidized to form formaldehyde, which is at the diverging point for further oxidation to CO2 for energy source and assimilation for biosynthesis. There are three pathways that convert formaldehyde to C2 or C3 compounds: serine pathway, ribulose monophosphate pathway, and xylulose monophosphate pathway. The first two pathways are found in prokaryotes and the third is found in yeast. As a special case of methylotrophs, various amines can be used as carbon sources in trimethylamine metabolism.

Formaldehyde assimilation, ribulose monophosphate pathway (module M00345, partly present)
(1) D-Ribulose 5-phosphate + Formaldehyde => D-arabino-Hex-3-ulose 6-phosphate. Reaction R05338.
(2) D-arabino-Hex-3-ulose 6-phosphate => D-Fructose 6-phosphate. Reaction R05339.
(3) D-Fructose 6-phosphate => D-Fructose 1,6-bisphosphate. ATP + D-Fructose 6-phosphate <=> ADP + D-Fructose 1,6-bisphosphate (R00756, EC 2.7.1.11). Catalysed by 6-phosphofructokinase 1: pfkA (MPC_113).
(4) D-Fructose 1,6-bisphosphate <=> D-Glyceraldehyde 3-phosphate. D-Fructose 1,6-bisphosphate <=> Glycerone phosphate + D-Glyceraldehyde 3-phosphate (R01068, EC 4.1.2.13). Catalysed by fructose-bisphosphate aldolase, class II: fba (MPC_058).

Further reactions
- 2-Phospho-D-glycerate <=> Phosphoenolpyruvate. 2-Phospho-D-glycerate <=> Phosphoenolpyruvate + H2O (R00658, EC 4.2.1.11). Catalysed by enolase 1/2/3: eno (MPC_031).
- Acetate <=> Acetyl phosphate. ATP + Acetate <=> ADP + Acetyl phosphate (R00315, EC 2.7.2.1). Catalysed by acetate kinase: ackA (MPC_201).
- Acetyl phosphate <=> Acetyl-CoA. Acetyl-CoA + Orthophosphate <=> CoA + Acetyl phosphate (R00230, EC 2.3.1.8). Catalysed by phosphate acetyltransferase: pta (MPC_200).
- 3-Phosphonooxypyruvate => O-Phospho-L-serine. O-Phospho-L-serine + 2-Oxoglutarate <=> 3-Phosphonooxypyruvate + L-Glutamate (R04173, EC 2.6.1.52). Catalysed by phosphoserine aminotransferase: serC (MPC_005).
- 2-Phospho-D-glycerate <=> 3-Phospho-D-glycerate (R01518, EC 5.4.2.11). Catalysed by 2,3-bisphosphoglycerate-dependent phosphoglycerate mutase: gpmA (MPC_407).
